One subsystem of SRR22360833_bin.12 (ParkinsonLab/Chicken_microbiome), a genome-scale metabolic model of an organism or community that the file does not name: 3 reactions and 1 gene.

- 2-Oxoglutarate + L-Leucine ⇌ L-Glutamate + 4MOP in the cytosol. L-Leucine:2-oxoglutarate aminotransferase (EC 2.6.1.42), encoded by k141_16828_1619_561. KEGG R01090; MetaNetX MNXR96229.
- 2-Oxoglutarate + L-Valine ⇌ L-Glutamate + 3-Methyl-2-oxobutanoate in the cytosol. L-Valine:2-oxoglutarate aminotransferase (EC 2.6.1.42), encoded by k141_16828_1619_561. KEGG R01214; MetaNetX MNXR96230.
- 2-Oxoglutarate + L-Isoleucine ⇌ L-Glutamate + 3MOP in the cytosol. L-Isoleucine:2-oxoglutarate aminotransferase (EC 2.6.1.42), encoded by k141_16828_1619_561. KEGG R02199; MetaNetX MNXR96228.

Subsystem: L-alanine biosynthesis I